L-aspartate degradation III (anaerobic) in an organism or community that the file does not name
Subsystem of C_beijerinckii_13821 (DriesClose/Validation-PaRMMoSaHN), a genome-scale metabolic model of an organism or community that the file does not name. It holds 4 reactions and 4 genes.

1. L-Glutamate:ammonia ligase (ADP-forming) (rxn00187_c0), EC 6.3.1.2
   NH3 + ATP + L-Glutamate => Phosphate + H+ + ADP + L-Glutamine  (cytosol)
   Genes: EGBHEG_10360
   KEGG R00253; MetaNetX MNXR100024

2. L-Aspartate ammonia-lyase (rxn00347_c0), EC 4.3.1.1
   L-Aspartate => NH3 + Fumarate  (cytosol)
   Genes: EGBHEG_02865 or EGBHEG_15415 or EGBHEG_15620
   KEGG R00490; MetaNetX MNXR96099

3. glutamine synthetase, putative (rxn31278_c0), EC 6.3.1.2
   NH3 + ATP + Undecaprenyl-diphospho-N-acetylmuramoyl-(N-acetylglucosamine)-L-alanyl-D-glutamyl-L-lysyl-D-alanyl-D-alanine => Phosphate + H+ + ADP + Undecaprenyl-diphospho-N-acetylmuramoyl-(N-acetylglucosamine)-L-alanyl-D-glutaminyl-L-lysyl-D-alanyl-D-alanine  (cytosol)
   Genes: EGBHEG_10360

4. glutamine synthetase, putative (rxn31279_c0), EC 6.3.1.2
   NH3 + ATP + Undecaprenyl-diphospho-N-acetylmuramoyl--N-acetylglucosamine-L-ala-D-glu-meso-2-6-diaminopimeloyl-D-ala-D-ala => Phosphate + H+ + ADP + Undecaprenyl-diphospho-N-acetylmuramoyl-(N-acetylglucosamine)-L-alanyl-D-glutaminyl-meso-2,6-diaminopimeloyl-D-alanyl-D-alanine  (cytosol)
   Genes: EGBHEG_10360